A KEGG organism pathway
Organism: Vibrio parahaemolyticus BB22OP (Prokaryotes > Bacteria > other Gammaproteobacteria > Vibrio)
Derived from the reference map by orthology, which does not show that the pathway is active here.

## Reactions
- Palmitoyl-CoA => Hexadecanoic acid. Palmitoyl-CoA + H2O <=> CoA + Hexadecanoic acid (R01274, EC 3.1.2.2, 3.1.2.20, 3.1.2.-). Catalysed by acyl-CoA thioesterase I: VPBB_A0819; acyl-CoA thioesterase II: VPBB_0906; acyl-CoA thioesterase: VPBB_1810.
- Stearoyl-CoA => Oleoyl-CoA. Stearoyl-CoA + 2 Ferrocytochrome b5 + Oxygen + 2 H+ <=> Oleoyl-CoA + 2 Ferricytochrome b5 + 2 H2O (R02222, EC 1.14.19.1). Catalysed by stearoyl-CoA desaturase (Delta-9 desaturase): VPBB_A0651.
- Palmitoyl-CoA => Palmitoleoyl-CoA. Palmitoyl-CoA + 2 Ferrocytochrome b5 + Oxygen + 2 H+ <=> Palmitoleoyl-CoA + 2 Ferricytochrome b5 + 2 H2O (R12173, EC 1.14.19.1). Catalysed by stearoyl-CoA desaturase (Delta-9 desaturase): VPBB_A0651.

Name of this pathway: Biosynthesis of unsaturated fatty acids - Vibrio parahaemolyticus BB22OP
KEGG pathway vpb01040
Class: Metabolism > Lipid metabolism
